Gut microbiome atlas model msp_1263c: Arginine and proline metabolism
Organism: Prevotella sp. UBA641 (metagenomic species pangenome msp_1263c)
20 reactions.
The model file names no subsystems; reactions are grouped by the subsystem or pathway that their identifiers have in BiGG, VMH, KEGG or MetaCyc, so a group may be only a fragment of its pathway.

reaction | equation | compartment | EC | gene rule | PMID
L-Arginine carboxy-lyase | L-Arginine + H+ -> CO2 + Agmatine | cytosol | 4.1.1.19 | - | -
Agmatine amidinohydrolase | H2O + Agmatine -> Urea + Putrescine | cytosol | 3.5.3.11 | - | -
Acetyl-CoA:alkane-alpha,omega-diamine N-acetyltransferase | Acetyl-CoA + Putrescine -> CoA + H+ + N-Acetylputrescine | cytosol | 2.3.1.57 | - | -
putrescine:2-oxoglutarate aminotransferase | 2-Oxoglutarate + Putrescine <-> L-Glutamate + 4-Aminobutanal | cytosol | 2.6.1.29, 2.6.1.82 | - | -
ATP:L-glutamate 5-phosphotransferase | ATP + L-Glutamate + H+ <-> ADP + L-Glutamyl 5-phosphate | cytosol | 2.7.2.11 | - | -
L-Glutamate-5-semialdehyde:NADP+ 5-oxidoreductase (phosphorylationg) | NADP + Phosphate + L-Glutamate5-semialdehyde <-> NADPH + L-Glutamyl 5-phosphate | cytosol | 1.2.1.41 | - | -
N2-Acetyl-L-ornithine:2-oxoglutarate aminotransferase | 2-Oxoglutarate + N-Acetylornithine <-> L-Glutamate + 2-Acetamido-5-oxopentanoate | cytosol | 2.6.1.11 | - | -
N-Acetyl-L-glutamate-5-semialdehyde:NADP+ 5-oxidoreductase | NADP + Phosphate + 2-Acetamido-5-oxopentanoate <-> NADPH + n-acetylglutamyl-phosphate | cytosol | 1.2.1.38 | - | -
ATP:N-acetyl-L-glutamate 5-phosphotransferase | ATP + H+ + N-Acetyl-L-glutamate <-> ADP + n-acetylglutamyl-phosphate | cytosol | 2.7.2.8 | - | -
Agmatine iminohydrolase | H2O + Agmatine -> NH3 + N-Carbamoylputrescine | cytosol | 3.5.3.12 | - | -
N-Carbamoylputrescine amidohydrolase | H2O + 2 H+ + N-Carbamoylputrescine -> CO2 + NH3 + Putrescine | cytosol | 3.5.1.53 | - | -
N2-Acetyl-L-ornithine amidohydrolase | H2O + N-Acetylornithine -> Acetate + Ornithine | cytosol | 3.5.1.14, 3.5.1.16 | - | -
L-Proline:NAD+ 5-oxidoreductase | NAD + L-Proline <-> NADH + H+ + 1-Pyrroline-5-carboxylate | cytosol | 1.5.1.2 | - | -
L-Proline:NADP+ 5-oxidoreductase | NADP + L-Proline <-> NADPH + H+ + 1-Pyrroline-5-carboxylate | cytosol | 1.5.1.2 | - | -
Creatinine iminohydrolase | H2O + H+ + Creatinine -> NH3 + N-Methylhydantoin | cytosol | 3.5.4.21 | - | -
N-Methylimidazolidine-2,4-dione amidohydrolase (ATP-hydrolysing) | 2 H2O + ATP + N-Methylhydantoin -> ADP + Phosphate + 2 H+ + N-Carbamoylsarcosine | cytosol | 3.5.2.14 | - | -
4-Guanidinobutanamide amidohydrolase | H2O + 4-Guanidinobutanamide -> NH3 + 4-Guanidinobutanoate | cytosol | 3.5.1.4 | - | -
trans-4-Hydroxy-L-proline:NAD+ 5-oxidoreductase | NAD + trans-4-Hydroxy-L-proline <-> NADH + H+ + 3-Hydroxy-L-1-pyrroline-5-carboxylate | cytosol | 1.5.1.2, 1.5.1.12 | - | -
trans-4-Hydroxy-L-proline:NADP+ 5-oxidoreductase | NADP + trans-4-Hydroxy-L-proline <-> NADPH + H+ + 3-Hydroxy-L-1-pyrroline-5-carboxylate | cytosol | 1.5.1.2, 1.5.1.12 | - | -
carbamoyl-phosphate:N2-succinyl-L-ornithine carbamoyltransferase | Carbamoylphosphate + N2-Succinyl-L-ornithine <-> Phosphate + N-Succinyl-L-citrulline | cytosol | 2.1.3.11 | - | -